A KEGG organism pathway
Organism: Enterobacter sp. HNDS-6 (Prokaryotes > Bacteria > Enterobacteria > Enterobacter)
Genes are placed on KEGG's reference pathway by orthology. The organism may not use every step.
Only part of this genome's gene assignments is listed here.

Reactions:
- L-Tyrosine <=> 3-(4-Hydroxyphenyl)pyruvate. L-Tyrosine + 2-Oxoglutarate <=> 3-(4-Hydroxyphenyl)pyruvate + L-Glutamate (R00734, EC 2.6.1.1, 2.6.1.57, 2.6.1.9). Catalysed by aspartate aminotransferase: aspC (ABFI50_16725); histidinol-phosphate aminotransferase: hisC (ABFI50_01460); aromatic-amino-acid transaminase: tyrB (ABFI50_10660).
- Prephenate => 3-(4-Hydroxyphenyl)pyruvate. Prephenate + NAD+ <=> 3-(4-Hydroxyphenyl)pyruvate + CO2 + NADH + H+ (R01728, EC 1.3.1.12). Catalysed by chorismate mutase / prephenate dehydrogenase: tyrA (ABFI50_03810).

The pathway described above: Novobiocin biosynthesis - Enterobacter sp. HNDS-6
KEGG pathway enth00401
Class: Metabolism > Biosynthesis of other secondary metabolites
